P3_C11 (Mvgnu/glyclact): Amino Acid Metabolism
Organism: an organism or community that the file does not name
30 reactions and 3 genes.
The model file names no subsystems; reactions are grouped by the subsystem or pathway that their identifiers have in BiGG, VMH, KEGG or MetaCyc, so a group may be only a fragment of its pathway.

reaction | equation | compartment | EC | gene rule | PMID
ACLS_b: Acetolactate synthase | (S)-2-Acetolactate + Thiamine diphosphate <=> Hydroxy ethyl Thiamin diphosphate + Pyruvate | cytosol | 2.2.1.6 | - | -
AMPEP1: Aminopeptidase | Gly asn L + H2O <=> L-Asparagine + Glycine | cytosol | - | FEBAMMCA_02644 | -
AMPEP10: Aminopeptidase | Gly asp L + H2O <=> L-Aspartate + Glycine | cytosol | - | FEBAMMCA_02644 | -
AMPEP13: Aminopeptidase | Ala L asp L + H2O <=> L-Alanine + L-Aspartate | cytosol | - | FEBAMMCA_02644 | -
AMPEP12: Aminopeptidase | Ala-Gln + H2O <=> L-Alanine + L-Glutamine | cytosol | - | FEBAMMCA_02644 | -
AMPEP14: Aminopeptidase | H2O + H+ + Met L ala L C8H16N2O3S <=> L-Alanine + L-Methionine | cytosol | - | FEBAMMCA_02644 | -
AMPEP2: Aminopeptidase | Ala-L-Thr-L + H2O <=> L-Alanine + L-Threonine | cytosol | - | FEBAMMCA_02644 | -
AMPEP4: Aminopeptidase | L-alanylglycine + H2O <=> L-Alanine + Glycine | cytosol | - | FEBAMMCA_02644 | -
AMPEP5: Aminopeptidase | Ala L glu L + H2O <=> L-Alanine + L-Glutamate | cytosol | - | FEBAMMCA_02644 | -
AMPEP6: Aminopeptidase | Ala-Leu + H2O <=> L-Alanine + L-Leucine | cytosol | - | FEBAMMCA_02644 | -
AMPEP7: Aminopeptidase | Ala-His + H2O <=> L-Alanine + L-Histidine | cytosol | - | FEBAMMCA_02644 | -
GLYLEUAP: Gly-Leu aminopeptidase | Gly-Leu + H2O <=> Glycine + L-Leucine + H+ | cytosol | - | FEBAMMCA_02644 | -
AMPEP3: Aminopeptidase | Gly-Gln + H2O <=> L-Glutamine + Glycine | cytosol | - | FEBAMMCA_02644 | -
AMPEP8: Aminopeptidase | Gly glu L + H2O <=> L-Glutamate + Glycine | cytosol | - | FEBAMMCA_02644 | -
ORNTAC: Ornithine transacetylase | N2-Acetyl-L-ornithine + L-Glutamate <=> N-Acetyl-L-glutamate + Ornithine | cytosol | 2.3.1.35 | FEBAMMCA_00304 | -
AMPEP9: Aminopeptidase | Gly-Met + H2O <=> Glycine + L-Methionine | cytosol | - | FEBAMMCA_02644 | -
GLYCYSAP: Gly-Cys aminopeptidase | Gly-Cys + H2O <=> L-Cysteine + Glycine + H+ | cytosol | - | FEBAMMCA_02644 | -
GLYPHEAP: Gly-Phe aminopeptidase | Gly-Phe + H2O <=> Glycine + L-Phenylalanine + H+ | cytosol | - | FEBAMMCA_02644 | -
GLYTYRAP: Gly-Try aminopeptidase | Gly-Tyr + H2O <=> Glycine + L-Tyrosine + H+ | cytosol | - | FEBAMMCA_02644 | -
AMPEP11: Aminopeptidase | Gly pro L C7H12N2O3 + H2O => Glycine + H+ + L-Proline | cytosol | - | FEBAMMCA_02644 | -
AMPEP15: Aminopeptidase | H2O + Proline-histidine-glutamine tripeptide => L-Glutamate + L-Histidine + L-Proline | cytosol | - | FEBAMMCA_02644 | -
AMPEP16: Aminopeptidase | H2O + Lysine-glutamine-glycine tripeptide => L-Glutamate + Glycine + L-Lysine | cytosol | - | FEBAMMCA_02644 | -
AMPEP17: Aminopeptidase | Glycine-glycine-glutamine tripeptide + H2O => L-Glutamine + 2 Glycine | cytosol | - | FEBAMMCA_02644 | -
AMPEP18: Aminopeptidase | H2O + Serine-glutamine-glycine tripeptide => L-Glutamate + Glycine + L-Serine | cytosol | - | FEBAMMCA_02644 | -
ASAD_1: Aspartate-semialdehyde dehydrogenase | 4-Phospho-L-aspartate + NADPH + H+ <=> L-Aspartate 4-semialdehyde + NADP+ + Phosphate | cytosol | - | - | -
MHPGLUT2: 5-methyltetrahydropteroyltriglutamate methyltransferase | S-Adenosyl-L-homocysteine + H+ + 5 Methyltetrahydropteroyltri L glutamate C25H36N8O12 <=> S-Adenosyl-L-methionine + Tetrahydropteroyltri L glutamate C24H34N8O12 | cytosol | - | - | -
PHPYROX: Phenylpyruvate oxidation chemical | O2 + Phenylpyruvate => Benzaldehyde + H+ + Oxalate | cytosol | - | - | -
PUTA3 | L-Glutamate 5-semialdehyde + H2O + NAD+ => L-Glutamate + 2 H+ + NADH | cytosol | 1.2.1.88, 1.5.1.12 | FEBAMMCA_00626 | -
SHKK_1: Shikimate kinase | ATP + Shikimate => ADP + Shikimate 5-phosphate + H+ | cytosol | - | - | -
PSCVT_1: 3-phosphoshikimate 1-carboxyvinyltransferase | Phosphoenolpyruvate + Shikimate 5-phosphate <=> 5-O-(1-Carboxyvinyl)-3-phosphoshikimate + Phosphate | cytosol | - | - | -